Tryptophan metabolism in Bifidobacterium adolescentis L2 32
Subsystem of AGORA2 Bifidobacterium adolescentis L2 32, a genome-scale metabolic model of Bifidobacterium adolescentis L2 32, version 2.01. It holds 13 reactions and 14 genes.

- 5-hydroxy-L-tryptophan + proton → Carbon dioxide + Serotonin in the cytosol. 5-Hydroxy-L-Tryptophan Decarboxy-Lyase (EC 4.1.1.28), encoded by BIFADO_RS01730 or WP_003807205.1. MetaNetX MNXR95078.
- 5-hydroxykynurenine + proton → 5-Hydroxykynurenamine + Carbon dioxide in the cytosol. 5-Hydroxykynurenamine Decarboxy-Lyase (EC 4.1.1.28), encoded by WP_003807205.1 or BIFADO_RS01730. MetaNetX MNXR279.
- chorismate + L-glutamine → anthranilate + L-glutamate + proton + Pyruvate in the cytosol. anthranilate synthase (EC 4.1.3.27), encoded by 411481.5.1170_1.peg or 411481.5.329_2.peg. MetaNetX MNXR32743.
- anthranilate + 5-Phospho-alpha-D-ribose 1-diphosphate → Diphosphate + N-(5-Phospho-D-ribosyl)anthranilate in the cytosol. anthranilate phosphoribosyltransferase (EC 2.4.2.18), encoded by 411481.5.1723_5.peg. MetaNetX MNXR68365.
- N-(5-Phospho-D-ribosyl)anthranilate ⇌ 1-(2-Carboxyphenylamino)-1-deoxy-D-ribulose 5-phosphate in the cytosol. phosphoribosylanthranilate isomerase (EC 5.3.1.24), encoded by 411481.5.1839_7.peg. MetaNetX MNXR4422.
- 1-(2-Carboxyphenylamino)-1-deoxy-D-ribulose 5-phosphate + proton → C-(3-Indolyl)-glycerol 3-phosphate + Carbon dioxide + Water in the cytosol. indole-3-glycerol-phosphate synthase (EC 4.1.1.48), encoded by 411481.5.1169_9_11.peg. MetaNetX MNXR3091.
- C-(3-Indolyl)-glycerol 3-phosphate + L-serine → Glyceraldehyde 3-phosphate + Water + L-tryptophan in the cytosol. tryptophan synthase (indoleglycerol phosphate) (EC 4.2.1.20), encoded by 411481.5.1168_10.peg or 411481.5.1169_9_11.peg. MetaNetX MNXR7565.
- C-(3-Indolyl)-glycerol 3-phosphate ⇌ Glyceraldehyde 3-phosphate + Indole in the cytosol. (1S,2R)-1-C-(indol-3-yl)glycerol 3-phosphate (EC 4.2.1.20), encoded by BIFADO_RS06020 and BIFADO_RS06025. MetaNetX MNXR9546.
- Indole + L-serine → Water + L-tryptophan in the cytosol. tryptophan synthase (indole) (EC 4.2.1.122, 4.2.1.20), encoded by BIFADO_RS06025 and BIFADO_RS06020.
- proton + L-tryptophan → Carbon dioxide + Tryptamine in the cytosol. L-Tryptophan Decarboxy-Lyase (EC 4.1.1.28), encoded by BIFADO_RS01730 or WP_003807205.1. Rhea 30342; KEGG R00685; MetaNetX MNXR101250.
- chorismate + Ammonium → anthranilate + Water + proton + Pyruvate in the cytosol. anthranilate synthase 2 (EC 4.1.3.27), encoded by BIFADO_RS01825 and BIFADO_RS06030. MetaNetX MNXR81688.
- 5-(beta-Formylethyl)-4,6-dihydroxypicolinate + Water + Nicotinamide adenine dinucleotide phosphate ⇌ 5-(beta-Carboxyethyl)-4,6-dihydroxypicolinate + 2 proton + Nicotinamide adenine dinucleotide phosphate - reduced in the cytosol. 5-(2-Formylethyl)-4,6-dihydroxypicolinate: NADP+ Oxidoreductase, encoded by WP_011742678.1 or BIFADO_RS02375.
- 5-(beta-Formylethyl)-4,6-dihydroxypicolinate + Water + Nicotinamide adenine dinucleotide ⇌ 5-(beta-Carboxyethyl)-4,6-dihydroxypicolinate + 2 proton + Nicotinamide adenine dinucleotide - reduced in the cytosol. 5-(2-Formylethyl)-4,6-dihydroxypicolinate: NAD+ Oxidoreductase, encoded by BIFADO_RS02375 or WP_011742678.1.